One subsystem of Generated by homology with MetaCyc database (JunGeng/Microbiota-D3), a genome-scale metabolic model of Streptococcus parasanguinis ATCC 15912: 4 reactions and 4 genes.

1. enolase;phosphoglycerate enolase;phosphopyruvate hydratase, EC 4.2.1.11
   2-phospho-D-glycerate <=> phosphoenolpyruvate + H2O  (system)
   Genes: eno [WP_013903853.1]
   Rhea 10167; KEGG R00658

2. pyruvate kinase, EC 2.7.1.40
   ADP + phosphoenolpyruvate + H+ => ATP + pyruvate  (system)
   Genes: pyk [WP_013903352.1]
   Rhea 18157; KEGG R00200

3. ribose-5-phosphate isomerase;ribose-5-phosphate isomerase A;ribose 5-phosphate isomerase, EC 5.3.1.6
   ribose-5-phosphate <=> D-ribulose 5-phosphate  (system)
   Genes: rpiA [WP_041818179.1]
   Rhea 14660; KEGG R01056

4. ribulose-phosphate 3-epimerase;ribulose phosphate 3-epimerase;pentose-5-phosphate 3-epimerase, EC 5.1.3.1
   D-ribulose 5-phosphate <=> D-xylulose 5-phosphate  (system)
   Genes: rpe [WP_013904211.1]
   Rhea 13680; KEGG R01529

Genes: eno, rpe, rpiA, pyk

Subsystem: Rubisco shunt